linoleate biosynthesis II (animals) in an organism or community that the file does not name
Subsystem of filtered-Reactions.tbl (DriesClose/Validation-PaRMMoSaHN), a genome-scale metabolic model of an organism or community that the file does not name. It holds 33 reactions.

1. Butanoate:CoA ligase (AMP-forming) (rxn00873_c0), EC 6.2.1.3
   ATP + CoA + Butyrate => PPi + H+ + AMP + Butyryl-CoA  (cytosol)
   KEGG R01176; MetaNetX MNXR106852

2. Palmitate:CoA ligase (AMP-forming) (rxn00947_c0), EC 6.2.1.3
   ATP + CoA + Palmitate => PPi + H+ + AMP + Palmitoyl-CoA  (cytosol)
   KEGG R01280; MetaNetX MNXR99153

3. FACOAL140(ISO) (rxn05247_c0), EC 6.2.1.3
   ATP + CoA + fa1 => PPi + AMP + fa1coa  (cytosol)

4. FACOAL150(anteiso) (rxn05248_c0), EC 6.2.1.3
   ATP + CoA + fa4 => PPi + AMP + fa4coa  (cytosol)

5. FACOAL150(ISO) (rxn05249_c0), EC 6.2.1.3
   ATP + CoA + fa3 => PPi + AMP + fa3coa  (cytosol)

6. FACOAL160(ISO) (rxn05250_c0), EC 6.2.1.3
   ATP + CoA + fa6 => PPi + AMP + fa6coa  (cytosol)

7. FACOAL170(anteiso) (rxn05251_c0), EC 6.2.1.3
   ATP + CoA + fa12 => PPi + AMP + fa12coa  (cytosol)

8. FACOAL170(ISO) (rxn05252_c0), EC 6.2.1.3
   ATP + CoA + fa11 => PPi + AMP + fa11coa  (cytosol)

9. acyl-coenzyme A ligase (rxn05736_c0), EC 6.2.1.3
   ATP + CoA + Myristic acid => PPi + H+ + AMP + Myristoyl-CoA  (cytosol)

10. fatty-acid-CoA ligase (decanoate transport via vectoral Co-A coupling) (rxn08448_c0), EC 6.2.1.3
   ATP [cytosol] + CoA [cytosol] + H+ [extracellular space] + Decanoate [extracellular space] => PPi [cytosol] + 2 H+ [cytosol] + AMP [cytosol] + Decanoyl-CoA [cytosol]

11. fatty-acid-CoA ligase (dodecanoate transport via vectoral Co-A coupling) (rxn08449_c0), EC 6.2.1.3
   ATP [cytosol] + CoA [cytosol] + H+ [extracellular space] + ddca [extracellular space] => PPi [cytosol] + 2 H+ [cytosol] + AMP [cytosol] + Lauroyl-CoA [cytosol]

12. fatty-acid-CoA ligase (tetradecanoate transport via vectoral Co-A coupling) (rxn08450_c0), EC 6.2.1.3
   ATP [cytosol] + CoA [cytosol] + H+ [extracellular space] + Myristic acid [extracellular space] => PPi [cytosol] + 2 H+ [cytosol] + AMP [cytosol] + Myristoyl-CoA [cytosol]

13. fatty-acid-CoA ligase (tetradecenoate transport via vectoral Co-A coupling) (rxn08451_c0), EC 6.2.1.3
   ATP [cytosol] + CoA [cytosol] + H+ [extracellular space] + tetradecenoate [extracellular space] => PPi [cytosol] + H+ [cytosol] + AMP [cytosol] + Tetradecenoyl-CoA [cytosol]

14. fatty-acid-CoA ligase (hexadecanoate transport via vectoral Co-A coupling) (rxn08452_c0), EC 6.2.1.3
   ATP [cytosol] + CoA [cytosol] + H+ [extracellular space] + Palmitate [extracellular space] => PPi [cytosol] + 2 H+ [cytosol] + AMP [cytosol] + Palmitoyl-CoA [cytosol]

15. fatty-acid-CoA ligase (hexadecenoate transport via vectoral Co-A coupling) (rxn08453_c0), EC 6.2.1.3
   ATP [cytosol] + CoA [cytosol] + H+ [extracellular space] + hexadecenoate [extracellular space] => PPi [cytosol] + H+ [cytosol] + AMP [cytosol] + Hexadecenoyl-CoA [cytosol]

16. fatty-acid-CoA ligase (octadecanoate transport via vectoral Co-A coupling) (rxn08454_c0), EC 6.2.1.3
   ATP [cytosol] + CoA [cytosol] + H+ [extracellular space] + ocdca [extracellular space] => PPi [cytosol] + 2 H+ [cytosol] + AMP [cytosol] + strcoa [cytosol]

17. fatty-acid-CoA ligase (octadecenoate transport via vectoral Co-A coupling) (rxn08455_c0), EC 6.2.1.3
   ATP [cytosol] + CoA [cytosol] + H+ [extracellular space] + octadecenoate [extracellular space] => PPi [cytosol] + H+ [cytosol] + AMP [cytosol] + Octadecenoyl-CoA [cytosol]

18. fatty-acid-CoA ligase (hexanoate transport via vectoral Co-A coupling) (rxn08456_c0), EC 6.2.1.3
   ATP [cytosol] + CoA [cytosol] + H+ [extracellular space] + Hexanoate [extracellular space] => PPi [cytosol] + 2 H+ [cytosol] + AMP [cytosol] + Hexanoyl-CoA [cytosol]

19. fatty-acid-CoA ligase (octanoate transport via vectoral Co-A coupling) (rxn08457_c0), EC 6.2.1.3
   ATP [cytosol] + CoA [cytosol] + H+ [extracellular space] + octanoate [extracellular space] => PPi [cytosol] + 2 H+ [cytosol] + AMP [cytosol] + Octanoyl-CoA [cytosol]

20. octanoyl-CoA ligase (rxn09444_c0), EC 6.2.1.3
   ATP + CoA + octanoate => PPi + H+ + AMP + Octanoyl-CoA  (cytosol)
   MetaNetX MNXR99205

21. fatty-acid--CoA ligase (octadecynoate) (rxn09447_c0), EC 6.2.1.3
   ATP + CoA + octadecynoate => PPi + AMP + Octadecynoyl-CoA  (cytosol)

22. acyl-coenzyme A ligase (rxn09449_c0), EC 6.2.1.3
   ATP + CoA + ocdca => PPi + H+ + AMP + strcoa  (cytosol)
   MetaNetX MNXR99164

23. acyl-coenzyme A ligase (rxn09452_c0), EC 6.2.1.3
   ATP + CoA + ddca => PPi + H+ + AMP + Lauroyl-CoA  (cytosol)
   MetaNetX MNXR120051

24. fatty-acid--CoA ligase (decanoate), peroxisomal (rxn09453_c0), EC 6.2.1.3
   ATP + CoA + Decanoate => PPi + H+ + AMP + Decanoyl-CoA  (cytosol)
   MetaNetX MNXR118203

25. fatty-acid--CoA ligase (Iso-C16:1) (rxn10019_c0), EC 6.2.1.3
   ATP + CoA + Fatty acid (Iso-C16:1) <=> PPi + H+ + AMP + Iso-C16:1 CoA  (cytosol)

26. fatty-acid--CoA ligase (anteiso-C17:1) (rxn10020_c0), EC 6.2.1.3
   ATP + CoA + Fatty acid (Anteiso-C17:1) <=> PPi + H+ + AMP + Anteiso-C17:1 CoA  (cytosol)

27. fatty-acid--CoA ligase (Iso-C17:1) (rxn10021_c0), EC 6.2.1.3
   ATP + CoA + Fatty acid (Iso-C17:1) <=> PPi + H+ + AMP + Iso-C17:1 CoA  (cytosol)

28. fatty-acid--CoA ligase (Iso-C14:0) (rxn10404_c0), EC 6.2.1.3
   ATP + CoA + fa1 => PPi + AMP + Iso-C14:0 CoA  (cytosol)

29. fatty-acid--CoA ligase (anteiso-C15:0) (rxn10405_c0), EC 6.2.1.3
   ATP + CoA + fa4 => PPi + AMP + Anteiso-C15:0 CoA  (cytosol)

30. fatty-acid--CoA ligase (Iso-C15:0) (rxn10406_c0), EC 6.2.1.3
   ATP + CoA + fa3 => PPi + AMP + Iso-C15:0 CoA  (cytosol)

31. fatty-acid--CoA ligase (Iso-C16:0) (rxn10407_c0), EC 6.2.1.3
   ATP + CoA + fa6 => PPi + AMP + Iso-C16:0 CoA  (cytosol)

32. fatty-acid--CoA ligase (Iso-C17:0) (rxn10409_c0), EC 6.2.1.3
   ATP + CoA + fa11 => PPi + AMP + Iso-C17:0 CoA  (cytosol)

33. acyl coa transferase (c18:1(c9)) (rxn12282_c0), EC 6.2.1.3
   ATP + CoA + Oleate => PPi + H+ + AMP + cis-octadec-9-enoyl-coa  (cytosol)
   MetaNetX MNXR122919